A KEGG organism pathway
Organism: Alcaligenes sp. SDU_A2 (Prokaryotes > Bacteria > Betaproteobacteria > Alcaligenes)
The steps and any description are KEGG's general ones. This genome's genes are matched to them by orthology.
Only part of this genome's gene assignments is listed here.

## Reaction sequence 1 (genes listed for only part of it)
1. L-Methionine => S-Adenosyl-L-methionine. Orthophosphate + Diphosphate + S-Adenosyl-L-methionine <=> ATP + L-Methionine + H2O (R00177, EC 2.5.1.6). Catalysed by S-adenosylmethionine synthetase: metK (AADW57_03150).
2. S-Adenosyl-L-methionine => S-Adenosyl-L-homocysteine. Reaction R04858.
3. S-Adenosyl-L-homocysteine => L-Homocysteine. S-Adenosyl-L-homocysteine + H2O <=> Adenosine + L-Homocysteine (R00192, EC 3.13.2.1). Catalysed by adenosylhomocysteinase: ahcY (AADW57_03155).
4. L-Serine + L-Homocysteine => L-Cystathionine. Reaction R01290.

## Further reactions
* (S)-2-Aminobutanoate => gamma-L-Glutamyl-L-2-aminobutyrate. ATP + L-Glutamate + (S)-2-Aminobutanoate <=> ADP + Orthophosphate + gamma-L-Glutamyl-L-2-aminobutyrate (R10993, EC 6.3.2.2). Catalysed by glutamate---cysteine ligase: gshA (AADW57_02925).

The pathway described above: Cysteine and methionine metabolism - Alcaligenes sp. SDU_A2
KEGG pathway alcs00270
Class: Metabolism > Amino acid metabolism
